Naphthalene degradation - Salmonella enterica subsp. enterica serovar Typhi Ty2
KEGG pathway stt00626
Organism: Salmonella enterica subsp. enterica serovar Typhi Ty2 (Prokaryotes > Bacteria > Enterobacteria > Salmonella)
The steps and any description are KEGG's general ones. This genome's genes are matched to them by orthology.
Class: Metabolism > Xenobiotics biodegradation and metabolism

## Reactions
- 1-Hydroxymethylnaphthalene => 1-Naphthaldehyde. 1-Hydroxymethylnaphthalene + NAD+ <=> 1-Naphthaldehyde + NADH + H+ (R06917, EC 1.1.1.1). Catalysed by alcohol dehydrogenase: t3575; acetaldehyde dehydrogenase / alcohol dehydrogenase: adh (t1660); alcohol dehydrogenase, propanol-preferring: adhP (t1482).
- (2-Naphthyl)methanol => 2-Naphthaldehyde. (2-Naphthyl)methanol + NAD+ <=> 2-Naphthaldehyde + NADH + H+ (R06927, EC 1.1.1.1). Catalysed by alcohol dehydrogenase: t3575; acetaldehyde dehydrogenase / alcohol dehydrogenase: adh; alcohol dehydrogenase, propanol-preferring: adhP.

## Compounds on the reference map, across all species
Catechol; Succinyl-CoA; 2,5-Dihydroxybenzoate; Salicylate; Naphthalene; (2-Naphthyl)methanol; 2,3-Dihydroxytoluene; Naphthalene-1,2-diol; 1-Hydroxy-2-naphthoate; cis-1,2-Dihydronaphthalene-1,2-diol; Salicylaldehyde; trans-o-Hydroxybenzylidenepyruvate; 2-Hydroxychromene-2-carboxylate; 4-Methylcatechol; 1-Methylnaphthalene; cis-1,2-Dihydroxy-1,2-dihydro-8-methylnaphthalene; 1,2-Dihydroxy-8-methylnaphthalene; 2-Hydroxy-8-methylchromene-2-carboxylate; 2-Hydroxy-3-methylbenzalpyruvate; 3-Methylsalicylaldehyde; 3-Methylsalicylate; 1-Hydroxymethylnaphthalene; 1-Naphthaldehyde; 1-Naphthoic acid; cis-1,2-Dihydroxy-1,2-dihydro-8-carboxynaphthalene; 1,2-Dihydroxy-8-carboxynaphthalene; 2-Carboxy-2-hydroxy-8-carboxychromene; 2-Hydroxy-3-carboxybenzalpyruvate; 3-Formylsalicylic acid; 2-Hydroxyisophthalic acid; 2-Methylnaphthalene; 2-Naphthaldehyde; 4-Formylsalicylic acid; 2-Naphthoic acid; cis-1,2-Dihydroxy-1,2-dihydro-7-methylnaphthalene; 4-Methylsalicylate; cis-1,2-Dihydroxy-1,2-dihydro-7-hydroxymethylnaphthalene; 1,2-Dihydroxy-7-hydroxymethylnaphthalene; 2-Hydroxy-7-hydroxymethylchromene-2-carboxylate; 2-Hydroxy-4-hydroxymethylbenzalpyruvate; 4-Hydroxymethylsalicylaldehyde; 4-Hydroxymethylsalicylate; 4-Hydroxymethylcatechol; 5,6,7,8-Tetrahydro-2-naphthoic acid; cis-2-Carboxycyclohexyl-acetic acid; Decahydro-2-naphthoic acid; Tetralin; 2-Naphtylmethylsuccinic acid; Naphthyl-2-methyl-succinyl-CoA; Naphthyl-2-methylene-succinyl-CoA; Naphthyl-2-hydroxymethyl-succinyl CoA; Naphthyl-2-oxomethyl-succinyl-CoA; 2-Naphthoyl-CoA; 1,6-Naphthalenedisulfonic acid; 2,6-Naphthalenedisulfonic acid; 1,2-Dihydroxynaphthalene-6-sulfonate; (Z)-4-(2-Hydroxy-5-sulfonatophenyl)-2-oxo-3-butenoate; 5-Sulfosalicylate; 1-Naphthalenesulfonic acid; 2-Naphthalenesulfonic acid

## Related pathways
- Tyrosine metabolism; Benzoate degradation
